One subsystem of The Consensus Genome-Scale Metabolic Model of Yeast (saranicolesousa/S4WC), a genome-scale metabolic model of Saccharomyces cerevisiae S288C: 12 reactions and 14 genes.

- D-glucitol + NAD => D-fructose + H+ + NADH in the cytoplasm. D-sorbitol dehydrogenase (D-fructose producing) (EC 1.1.1.14), encoded by SOR2 [YDL246C] or SOR1 [YJR159W].
- NAD + Mannitol <=> D-fructose + H+ + NADH in the cytoplasm. D-Mannitol:NAD+ 2-oxidoreductase (EC 1.1.1.-), encoded by DSF1 [YEL070W] or MAN2 [YNR073C]. added after new annotation (PR #142)
- L-glucitol + NAD => H+ + L-sorbose + NADH in the cytoplasm. L-sorbitol dehydrogenase (L-sorbose-producing) (EC 1.1.1.14), encoded by SOR1 [YJR159W].
- D-mannose 1-phosphate + GTP + H+ => diphosphate + GDP-alpha-D-mannose in the cytoplasm. mannose-1-phosphate guanylyltransferase (EC 2.7.7.13), encoded by PSA1 [YDL055C].
- D-mannose 1-phosphate <=> D-mannose 6-phosphate in the cytoplasm. phosphomannomutase (EC 5.4.2.8), encoded by SEC53 [YFL045C].
- D-mannose 6-phosphate <=> D-fructose 6-phosphate in the cytoplasm. mannose-6-phosphate isomerase (EC 5.3.1.8), encoded by PMI40 [YER003C]. alternative MetaNetX ID MNXR124423 (PR #220)
- ATP + D-fructose 6-phosphate => ADP + beta-D-fructose 2,6-bisphosphate + H+ in the cytoplasm. 6-phosphofructo-2-kinase (EC 2.7.1.105), encoded by PFK26 [YIL107C] or PFK27 [YOL136C].
- beta-D-fructose 2,6-bisphosphate + H2O => D-fructose 6-phosphate + phosphate in the cytoplasm. fructose-2,6-bisphosphate 2-phosphatase (EC 3.1.3.46), encoded by YLR345W or FBP26 [YJL155C].
- ATP + D-fructose 1-phosphate => ADP + D-fructose 1,6-bisphosphate + H+ in the cytoplasm. fructose-1-phosphate kinase, no gene assigned.
- H2O + 2-O-(6-phospho-alpha-D-mannosyl)-D-glycerate => D-mannose 6-phosphate + D-Glycerate in the vacuole. 2-O-(6-phospho-alpha-D-mannosyl)-D-glycerate 6-phosphomannohydrolase (EC 3.2.1.24), encoded by AMS1 [YGL156W]. added after new annotation (PR #142) | KEGG ID curated (PR #220)
- ATP + beta-D-Fructose 6-phosphate => ADP + beta-D-fructose 2,6-bisphosphate + H+ in the cytoplasm. ATP:D-fructose-6-phosphate 2-phosphotransferase (EC 2.7.1.105, 3.1.3.46), encoded by YLR345W. added after new annotation (PR #142)
- ATP + D-glyceraldehyde => ADP + glyceraldehyde 3-phosphate + H+ in the cytoplasm. D-glyceraldehyde kinase (EC 2.7.1.28), encoded by DAK1 [YML070W] or DAK2 [YFL053W]. New rxns from databases curation (PR #304)

Genes: PFK26, PFK27, SOR2, SOR1, YLR345W, FBP26, PSA1, PMI40, SEC53, DSF1, MAN2, AMS1, DAK1, DAK2

Subsystem: Fructose and mannose metabolism